One subsystem of Generated by homology with MetaCyc database (JunGeng/Microbiota-D3), a genome-scale metabolic model of Parabacteroides distasonis ATCC 8503: 4 reactions and 3 genes.

1. transketolase;D-fructose 6-phosphate:D-glyceraldehyde-3-phosphate glycolaldehydetransferase, EC 2.2.1.1
   D-erythrose 4-phosphate + D-xylulose 5-phosphate <-> beta-D-fructofuranose 6-phosphate + D-glyceraldehyde 3-phosphate  (system)
   Genes: WP_011966554.1
   Rhea 27629; KEGG R01830, R01067

2. transketolase;sedoheptulose-7-phosphate:D-glyceraldehyde-3-phosphate glycoaldehyde transferase, EC 2.2.1.1
   Sedoheptulose7-phosphate + D-glyceraldehyde 3-phosphate <-> ribose-5-phosphate + D-xylulose 5-phosphate  (system)
   Genes: WP_011966554.1
   Rhea 10511; KEGG R01641

3. ribose-5-phosphate isomerase;ribose-5-phosphate isomerase A;ribose 5-phosphate isomerase, EC 5.3.1.6
   ribose-5-phosphate <-> D-ribulose 5-phosphate  (system)
   Genes: WP_005866347.1
   Rhea 14660; KEGG R01056

4. ribulose-phosphate 3-epimerase;ribulose phosphate 3-epimerase;pentose-5-phosphate 3-epimerase, EC 5.1.3.1
   D-ribulose 5-phosphate <-> D-xylulose 5-phosphate  (system)
   Genes: WP_011966567.1
   Rhea 13680; KEGG R01529

Genes: WP_011966554.1, WP_011966567.1, WP_005866347.1

Subsystem: pentose phosphate pathway (non-oxidative branch)